One subsystem of SRR9222405.asm1 (Gibbons-Lab/2021_microbiome_course_data), a genome-scale metabolic model of an organism or community that the file does not name: 51 reactions and 76 genes.
The model file names no subsystems; reactions are grouped by the subsystem or pathway that their identifiers have in BiGG, VMH, KEGG or MetaCyc, so a group may be only a fragment of its pathway.

1. Calcium / sodium antiporter (1:1)
   Calcium [cytosol] + Sodium [periplasm] ⇌ Calcium [periplasm] + Sodium [cytosol]
   Genes: k141_589_34 or k141_618_15
   Rhea 29255, 29256; MetaNetX MNXR96460

2. Copper (Cu+2) ABC transporter (periplasm), EC 3.6.3.4
   ATP [cytosol] + Copper [cytosol] + H2O [cytosol] → ADP [cytosol] + Copper [periplasm] + H+ [cytosol] + Phosphate [cytosol]
   Genes: k141_350_21 or k141_375_3 or k141_526_89
   Rhea 10376, 10377; MetaNetX MNXR96950

3. Iron transport from ferric-dicitrate via ABC system (periplasm)
   ATP [cytosol] + Fe(III)dicitrate [periplasm] + H2O [cytosol] → ADP [cytosol] + 2 Citrate [cytosol] + Iron (Fe3+) [cytosol] + H+ [cytosol] + Phosphate [cytosol]
   Genes: k141_33_7 or (k141_111_7 and k141_324_36) or (k141_111_8 and k141_324_37)
   MetaNetX MNXR99508

4. Fe-enterobactin transport via ABC system (periplasm), EC 3.6.3.34
   ATP [cytosol] + Fe-enterobactin [periplasm] + H2O [cytosol] → ADP [cytosol] + Fe-enterobactin [cytosol] + H+ [cytosol] + Phosphate [cytosol]
   Genes: (k141_111_7 and k141_324_36 and k141_33_8) or (k141_111_8 and k141_33_8 and k141_526_193) or (k141_324_36 and k141_33_7 and k141_33_8)
   MetaNetX MNXR99546

5. Fe-enterobactin reduction (Fe(III)-unloading)
   FADH2 + 2 Fe-enterobactin → 2 Enterochelin + FAD + 2 Fe2+ + 2 H+  (cytosol)
   MetaNetX MNXR99543

6. Iron (Fe+2) transport out via proton antiport (periplasm)
   Fe2+ [cytosol] + H+ [periplasm] → Fe2+ [periplasm] + H+ [cytosol]
   Genes: k141_526_335
   Rhea 29439, 29440; MetaNetX MNXR99506

7. Iron (II) transport via ABC system (periplasm)
   ATP [cytosol] + Fe2+ [periplasm] + H2O [cytosol] → ADP [cytosol] + Fe2+ [cytosol] + H+ [cytosol] + Phosphate [cytosol]
   Genes: k141_541_40 or k141_63_15 or (k141_199_218 and k141_67_28)
   MetaNetX MNXR99504

8. Ferroxidase, EC 1.16.3.1
   4 Fe2+ + 4 H+ + O2 → 4 Iron (Fe3+) + 2 H2O  (cytosol)
   Genes: k141_156_3 or k141_398_21
   Rhea 11148, 11149; KEGG R00078; MetaNetX MNXR99561

9. Iron (II) transport in via proton symport (periplasm)
   Fe2+ [periplasm] + H+ [periplasm] → Fe2+ [cytosol] + H+ [cytosol]
   Genes: k141_177_30 or k141_378_6
   Rhea 29579, 29580; MetaNetX MNXR99501

10. Ferroxidase, EC 1.16.3.1
   4 Fe2+ + 4 H+ + O2 → 4 Iron (Fe3+) + 2 H2O  (periplasm)
   Rhea 11148, 11149; KEGG R00078; MetaNetX MNXR99561

11. Iron (III) transport via ABC system (periplasm to cytoplasm), EC 3.6.3.30
   ATP [cytosol] + Iron (Fe3+) [periplasm] + H2O [cytosol] → ADP [cytosol] + Iron (Fe3+) [cytosol] + H+ [cytosol] + Phosphate [cytosol]
   Genes: k141_177_12 or (k141_177_12 and k141_193_42)
   Rhea 12332, 12333; MetaNetX MNXR99525

12. Enterochelin transport (secretion periplasm)
   Enterochelin [periplasm] + H+ [periplasm] → Enterochelin [extracellular space] + H+ [cytosol]
   Genes: k141_500_4
   MetaNetX MNXR99548

13. Hydrogen sulfide oxidation
   Hydrogen sulfide + 2 O2 → 2 H+ + Sulfate  (cytosol)
   Genes: none (spontaneous)
   MetaNetX MNXR100493

14. Mercury (Hg+2) ABC transporter (periplasm)
   ATP [cytosol] + H2O [cytosol] + Mercury charged 2 [cytosol] → ADP [cytosol] + H+ [cytosol] + Mercury charged 2 [periplasm] + Phosphate [cytosol]
   Genes: k141_350_21 or k141_375_3
   MetaNetX MNXR100623

15. Mercury (Hg+2) transport out via proton antiport (periplasm)
   H+ [periplasm] + Mercury charged 2 [cytosol] → H+ [cytosol] + Mercury charged 2 [periplasm]
   Genes: k141_526_335
   MetaNetX MNXR100624

16. Magnesium (+2) transport in via diffusion
   Magnesium [periplasm] → Magnesium [cytosol]
   Genes: k141_90_21
   Rhea 29827, 29828; MetaNetX MNXR101507

17. Magnesium (Mg+2) ABC transporter (ubtake, periplasm), EC 3.6.3.2
   ATP [cytosol] + H2O [cytosol] + Magnesium [periplasm] → ADP [cytosol] + H+ [cytosol] + Magnesium [cytosol] + Phosphate [cytosol]
   Genes: k141_193_200 or (k141_90_21 and k141_93_13)
   Rhea 10260, 10261; MetaNetX MNXR101505

18. Sodium proton antiporter (H:NA is 2) (periplasm)
   2 H+ [periplasm] + Sodium [cytosol] → 2 H+ [cytosol] + Sodium [periplasm]
   Genes: k141_526_104 or k141_568_3
   Rhea 29251, 29252; MetaNetX MNXR101915

19. Sodium transport out via proton antiport (cytoplasm to periplasm)
   H+ [periplasm] + Sodium [cytosol] → H+ [cytosol] + Sodium [periplasm]
   Genes: k141_215_68 or k141_215_91 or k141_324_210 or k141_414_16 or k141_86_20
   Rhea 29419, 29420; MetaNetX MNXR101803

20. Ammonia reversible transport (periplasm)
   Ammonium [periplasm] ⇌ Ammonium [cytosol]
   Genes: none (spontaneous)
   Rhea 28747, 28748; MetaNetX MNXR101950

21. Nitrite transport in via proton symport, reversible (periplasm)
   H+ [periplasm] + Nitrite [periplasm] → H+ [cytosol] + Nitrite [cytosol]
   Genes: k141_505_15
   MetaNetX MNXR101984

22. O2 transport via diffusion (periplasm)
   O2 [periplasm] ⇌ O2 [cytosol]
   Genes: none (spontaneous)
   MetaNetX MNXR102090

23. Phosphate export via facillated diffusion (periplasm)
   Phosphate [cytosol] → Phosphate [periplasm]
   Genes: k141_199_224

24. Phosphate transport via ABC system (uptake, periplasm), EC 3.6.3.27
   ATP [cytosol] + H2O [cytosol] + Phosphate [periplasm] → ADP [cytosol] + H+ [cytosol] + 2 Phosphate [cytosol]
   Genes: (k141_193_23 and k141_193_24 and k141_193_25) or (k141_193_23 and k141_193_24 and k141_341_2) or (k141_193_25 and k141_341_3 and k141_341_4) or (k141_341_2 and k141_341_3 and k141_341_4) or (k141_193_23 and k141_341_2 and k141_341_3 and k141_341_4)
   Rhea 24440, 24441; MetaNetX MNXR102870

25. Salmochelin S4 Fe III transport via ABC system periplasm
   ATP [cytosol] + H2O [cytosol] + Salmochelin-S4-Fe-III [periplasm] → ADP [cytosol] + H+ [cytosol] + Phosphate [cytosol] + Salmochelin-S4-Fe-III [cytosol]
   Genes: (k141_111_7 and k141_324_36 and k141_33_8) or (k141_111_8 and k141_33_8 and k141_526_193) or (k141_324_36 and k141_33_7 and k141_33_8)
   MetaNetX MNXR104256

26. Salmochelin S4 Fe III reduction Fe III unloading
   FADH2 + 2 Salmochelin-S4-Fe-III → FAD + 2 Fe2+ + 4 H+ + 2 Salmochelin-S4  (cytosol)
   MetaNetX MNXR104253

27. Salmochelin S4 transport secretion periplasm
   H+ [periplasm] + Salmochelin-S4 [periplasm] → H+ [cytosol] + Salmochelin-S4 [extracellular space]
   MetaNetX MNXR104261

28. Selenite transport via diffusion, cytosol
   Selenite [extracellular space] ⇌ Selenite [cytosol]
   Rhea 34891, 34892; MetaNetX MNXR104325

29. Selenate transport via proton symport (periplasm)
   2 H+ [periplasm] + Selenate [periplasm] → 2 H+ [cytosol] + Selenate [cytosol]
   Genes: k141_434_21
   MetaNetX MNXR104328

30. Sulfate transport in via proton symport (periplasm to cytoplasm)
   H+ [periplasm] + Sulfate [periplasm] → H+ [cytosol] + Sulfate [cytosol]
   Genes: k141_199_87
   Rhea 28574, 28575; MetaNetX MNXR104466

31. Sulfate transport via ABC system (periplasm), EC 3.6.3.25
   ATP [cytosol] + H2O [cytosol] + Sulfate [periplasm] → ADP [cytosol] + H+ [cytosol] + Phosphate [cytosol] + Sulfate [cytosol]
   Genes: k141_137_12 or k141_29_26 or k141_434_21 or (k141_279_16 and k141_341_2) or (k141_279_17 and k141_434_21)
   Rhea 10192, 10193; MetaNetX MNXR104655

32. Thiosulfate transport via ABC system (periplasm), EC 3.6.3.25
   ATP [cytosol] + H2O [cytosol] + Thiosulfate [periplasm] → ADP [cytosol] + H+ [cytosol] + Phosphate [cytosol] + Thiosulfate [cytosol]
   Genes: k141_137_12 or k141_29_26 or k141_434_21 or (k141_279_17 and k141_434_21)
   Rhea 29871, 29872; MetaNetX MNXR104964

33. Cadmium (Cd+2) ABC transporter (periplasm), EC 3.6.3.3, 3.6.3.46
   ATP [cytosol] + Cadmium [cytosol] + H2O [cytosol] → ADP [cytosol] + Cadmium [periplasm] + H+ [cytosol] + Phosphate [cytosol]
   Genes: k141_350_21 or k141_375_3
   Rhea 12132, 12133; MetaNetX MNXR96495

34. Cadmium (+2) transport in via permease (no H+)
   Cadmium [periplasm] → Cadmium [cytosol]
   Rhea 28707, 28708; MetaNetX MNXR96499

35. Cadmium (Cd+2) transport out via proton antiport (periplasm)
   Cadmium [cytosol] + H+ [periplasm] → Cadmium [periplasm] + H+ [cytosol]
   Genes: k141_326_33 or k141_526_335
   Rhea 28739, 28740; MetaNetX MNXR96497

36. Chloride transport out via proton antiport (2:1) (periplasm)
   2 Chloride [cytosol] + H+ [periplasm] → 2 Chloride [periplasm] + H+ [cytosol]
   Genes: k141_137_45 or k141_137_85 or k141_154_13
   Rhea 29567, 29568; MetaNetX MNXR96796

37. Chloride ion transport in via diffusion (periplasm)
   Chloride [periplasm] → Chloride [cytosol]
   Genes: k141_137_45

38. Cobalt (Co+2) ABC transporter (periplasm)
   ATP [cytosol] + Co2+ [cytosol] + H2O [cytosol] → ADP [cytosol] + Co2+ [periplasm] + H+ [cytosol] + Phosphate [cytosol]
   Genes: k141_350_21 or k141_375_3 or (k141_541_193 and k141_541_25)
   Rhea 32779, 32780; MetaNetX MNXR96819

39. Cobalt II transport via ABC system periplasm I
   ATP [cytosol] + Co2+ [periplasm] + H2O [cytosol] → ADP [cytosol] + Co2+ [cytosol] + H+ [cytosol] + Phosphate [cytosol]
   Genes: k141_526_300 or (k141_541_193 and k141_541_25)
   Rhea 32779, 32780; MetaNetX MNXR96862

40. Cobalt (Co+2) transport out via proton antiport (periplasm)
   Co2+ [cytosol] + H+ [periplasm] → Co2+ [periplasm] + H+ [cytosol]
   Genes: k141_326_33 or k141_526_335
   MetaNetX MNXR96820

41. Potassium ABC transporter (periplasm), EC 3.6.3.10, 3.6.3.12
   ATP [cytosol] + H2O [cytosol] + Potassium [periplasm] → ADP [cytosol] + H+ [cytosol] + Potassium [cytosol] + Phosphate [cytosol]
   Genes: (k141_520_6 and k141_520_7) or (k141_324_218 and k141_324_219 and k141_520_6) or (k141_520_6 and k141_520_7 and k141_520_8) or (k141_520_10 and k141_520_6 and k141_520_7 and k141_520_8)
   Rhea 16777, 16778; MetaNetX MNXR100657

42. Potassium transport out via proton antiport (periplasm)
   H+ [periplasm] + Potassium [cytosol] → H+ [cytosol] + Potassium [periplasm]
   Genes: k141_143_34 or k141_274_16 or k141_367_23 or k141_414_16 or k141_530_48 or k141_530_78
   Rhea 29467, 29468; MetaNetX MNXR100939

43. Potassium transport in via proton symport (periplasm)
   H+ [periplasm] + Potassium [periplasm] → H+ [cytosol] + Potassium [cytosol]
   Genes: k141_134_1 or k141_452_72 or k141_86_76 or k141_92_36
   Rhea 28490, 28491; MetaNetX MNXR100951

44. Manganese (Mn+2) transport out via proton antiport (periplasm)
   H+ [periplasm] + Manganese [cytosol] → H+ [cytosol] + Manganese [periplasm]
   Genes: k141_326_33 or k141_526_335
   MetaNetX MNXR101669

45. Manganese Mn2 transport via ABC system periplasm, EC 3.6.3.35
   ATP [cytosol] + H2O [cytosol] + Manganese [periplasm] → ADP [cytosol] + H+ [cytosol] + Manganese [cytosol] + Phosphate [cytosol]
   Genes: k141_199_148 or k141_276_13 or (k141_105_10 and k141_276_13) or (k141_111_7 and k141_199_218) or (k141_199_218 and k141_67_28)
   Rhea 17365, 17366; MetaNetX MNXR101680

46. Nickle (Ni+2) ABC transporter (periplasm), EC 3.6.3.24
   ATP [cytosol] + H2O [cytosol] + Nickel [cytosol] → ADP [cytosol] + H+ [cytosol] + Nickel [periplasm] + Phosphate [cytosol]
   Genes: k141_350_21 or k141_375_3
   Rhea 15557, 15558; MetaNetX MNXR101955

47. Nickel transport via ABC system (uptake, periplasm), EC 3.6.3.24
   ATP [cytosol] + H2O [cytosol] + Nickel [periplasm] → ADP [cytosol] + H+ [cytosol] + Nickel [cytosol] + Phosphate [cytosol]
   Genes: k141_162_4 or k141_202_26 or (k141_541_193 and k141_541_25)
   Rhea 15557, 15558; MetaNetX MNXR101959

48. Nickle (Ni+2) transport out via proton antiport (periplasm)
   H+ [periplasm] + Nickel [cytosol] → H+ [cytosol] + Nickel [periplasm]
   Genes: k141_326_33 or k141_526_335
   MetaNetX MNXR101956

49. Zinc (Zn+2) ABC transporter, efflux (periplasm), EC 3.6.3.5
   ATP [cytosol] + H2O [cytosol] + Zinc [cytosol] → ADP [cytosol] + H+ [cytosol] + Phosphate [cytosol] + Zinc [periplasm]
   Genes: k141_350_21 or k141_375_3
   Rhea 20621, 20622; MetaNetX MNXR105277

50. Zinc (Zn+2) transport via ABC system (periplasm), EC 3.6.3.5
   ATP [cytosol] + H2O [cytosol] + Zinc [periplasm] → ADP [cytosol] + H+ [cytosol] + Phosphate [cytosol] + Zinc [cytosol]
   Genes: k141_276_13 or (k141_105_10 and k141_276_13) or (k141_199_218 and k141_276_13) or (k141_199_148 and k141_199_218 and k141_276_12)
   Rhea 29795, 29796; MetaNetX MNXR105281

51. Zinc (Zn+2) transport out via proton antiport (periplasm)
   H+ [periplasm] + Zinc [cytosol] → H+ [cytosol] + Zinc [periplasm]
   Genes: k141_326_33 or k141_526_335
   Rhea 28839, 28840; MetaNetX MNXR105278

Genes: k141_589_34, k141_618_15, k141_350_21, k141_375_3, k141_326_33, k141_526_335, k141_137_45, k141_137_85, k141_154_13, k141_541_193, k141_541_25, k141_526_89, k141_526_300, k141_541_40, k141_63_15, k141_199_218, k141_67_28, k141_177_30, k141_378_6, k141_33_7, k141_111_7, k141_324_36, k141_111_8, k141_324_37, k141_177_12, k141_193_42, k141_33_8, k141_526_193, k141_500_4, k141_156_3, k141_398_21, k141_520_6, k141_520_7, k141_324_218, k141_324_219, k141_520_8, k141_520_10, k141_134_1, k141_452_72, k141_86_76, k141_92_36, k141_143_34, k141_274_16, k141_367_23, k141_414_16, k141_530_48, k141_530_78, k141_90_21, k141_193_200, k141_93_13, k141_199_148, k141_276_13, k141_105_10, k141_526_104, k141_568_3, k141_215_68, k141_215_91, k141_324_210, k141_86_20, k141_162_4, k141_202_26, k141_505_15, k141_199_224, k141_193_23, k141_193_24, k141_193_25, k141_341_2, k141_341_3, k141_341_4, k141_434_21, k141_199_87, k141_137_12, k141_29_26, k141_279_16, k141_279_17, k141_276_12

Subsystem: Inorganic Ion Transport and Metabolism